Terpenoid backbone biosynthesis in Enterococcus faecalis TX0104
Subsystem of AGORA 1.03 Enterococcus faecalis TX0104, a genome-scale metabolic model of Enterococcus faecalis TX0104. It holds 6 reactions and 6 genes.

reaction | equation | compartment | EC | gene rule | PMID
GGTT: geranylgeranyltranstransferase | 2-trans,6-trans,10-trans-geranylgeranyl diphosphate(3-) + Isopentenyl diphosphate → all-trans-Pentaprenyl diphosphate + Diphosphate | cytosol | 2.5.1.81 | (491074.3.peg.1700 and 491074.3.peg.1701) or 491074.3.peg.2503 | -
PPTT: trans-pentaprenyltranstransferase | Isopentenyl diphosphate + all-trans-Pentaprenyl diphosphate → all-trans-Hexaprenyl diphosphate + Diphosphate | cytosol | 2.5.1.- | (491074.3.peg.1700 and 491074.3.peg.1701) or 491074.3.peg.2503 | -
HEXTT: trans-hexaprenyltranstransferase | all-trans-Hexaprenyl diphosphate + Isopentenyl diphosphate → all-trans-Heptaprenyl diphosphate + Diphosphate | cytosol | 2.5.1.- | (491074.3.peg.1700 and 491074.3.peg.1701) or (491074.3.peg.1701 and 491074.3.peg.2503) | -
MEPCT: 2-C-methyl-D-erythritol 4-phosphate cytidylyltransferase | 2-C-methyl-D-erythritol 4-phosphate + CTP + H+ → 4-(cytidine 5-diphospho)-2-C-methyl-D-erythritol + Diphosphate | cytosol | 2.7.7.60 | 491074.3.peg.2553 | -
CDPMEK: 4-(cytidine 5-diphospho)-2-C-methyl-D-erythritol kinase | 4-(cytidine 5-diphospho)-2-C-methyl-D-erythritol + ATP → 2-phospho-4-(cytidine 5-diphospho)-2-C-methyl-D-erythritol + ADP + H+ | cytosol | 2.7.1.148 | 491074.3.peg.2150 | -
MECDPS: 2-C-methyl-D-erythritol 2,4-cyclodiphosphate synthase | 2-phospho-4-(cytidine 5-diphospho)-2-C-methyl-D-erythritol → 2-C-methyl-D-erythritol 2,4-cyclodiphosphate + CMP | cytosol | 4.6.1.12 | 491074.3.peg.2159 | -